# Cardiolipin Biosynthesis CL(16:0/16:0/20:5(5Z,8Z,11Z,14Z,17Z)/20:2(11Z,14Z)) (SMP0495553)

Organism: Homo sapiens
Category: Metabolite Pathway / Metabolic

## Reactions among these elements
1. Dihydroxyacetone phosphate + NADH => Glycerol 3-phosphate + NAD; catalyst: Glycerol-3-phosphate dehydrogenase [NAD(+)], cytoplasmic (GPD1)
2. LysoPA(16:0/0:0) => PA(16:0/16:0); catalyst: Phosphatidate cytidylyltransferase 2
3. Cytidine triphosphate + PA(16:0/16:0) => Pyrophosphate + CDP-DG(16:0/16:0); catalyst: Phosphatidate cytidylyltransferase 2 (CDS2)
4. CDP-DG(16:0/16:0) => PGP(16:0/16:0); catalyst: CDP-diacylglycerol--glycerol-3-phosphate 3-phosphatidyltransferase, mitochondrial (PGS1)
5. PGP(16:0/16:0) => PG(16:0/16:0); catalyst: Phosphatidylglycerophosphatase and protein-tyrosine phosphatase 1 (PTPMT1)
6. PGP(16:0/16:0) + Water => PG(16:0/16:0) + Phosphate; catalyst: Phosphatidylglycerophosphatase and protein-tyrosine phosphatase 1 (PTPMT1)
7. CDP-DG(16:0/16:0) + Glycerol 3-phosphate => PGP(16:0/16:0) + Cytidine monophosphate; catalyst: CDP-diacylglycerol--glycerol-3-phosphate 3-phosphatidyltransferase, mitochondrial (PGS1)

## Proteins
Glycerol-3-phosphate dehydrogenase [NAD(+)], cytoplasmic (GPD1, P21695); 1-Acyl-sn-glycerol-3-phosphate acyltransferase epsilon (AGPAT5, Q9NUQ2); Phosphatidate cytidylyltransferase 2 (CDS2, O95674); CDP-diacylglycerol--glycerol-3-phosphate 3-phosphatidyltransferase, mitochondrial (PGS1, Q32NB8); Phosphatidylglycerophosphatase and protein-tyrosine phosphatase 1 (PTPMT1, Q8WUK0); Cardiolipin synthase (CRLS1, Q9UJA2); Glycerol-3-phosphate acyltransferase

## Genes in the diagram
GPAM

## Metabolites
CDP-DG(16:0/16:0); Coenzyme A; Cytidine monophosphate; Cytidine triphosphate; Dihydroxyacetone phosphate; Glycerol 3-phosphate; Hydrogen Ion; LysoPA(16:0/0:0); NAD; NADH; PA(16:0/16:0); PG(16:0/16:0); PGP(16:0/16:0); Phosphate; Pyrophosphate; Water

## Summary
Cardiolipin (CL) is an important component of the inner mitochondrial membrane where it constitutes about 20% of the total lipid composition. It is essential for the optimal function of numerous enzymes that are involved in mitochondrial energy metabolism (Wikipedia). Cardiolipin biosynthesis occurs mainly in the mitochondria, but there also exists an alternative synthesis route for CDP-diacylglycerol that takes place in the endoplasmic reticulum. This second route may supplement this pathway. All membrane-localized enzymes are coloured dark green in the image. First, dihydroxyacetone phosphate (or glycerone phosphate) from glycolysis is used by the cytosolic enzyme glycerol-3-phosphate dehydrogenase [NAD(+)] to synthesize sn-glycerol 3-phosphate. Second, the mitochondrial outer membrane enzyme glycerol-3-phosphate acyltransferase esterifies an acyl-group to the sn-1 position of sn-glycerol 3-phosphate to form 1-acyl-sn-glycerol 3-phosphate (lysophosphatidic acid or LPA). Third, the enzyme 1-acyl-sn-glycerol-3-phosphate acyltransferase converts LPA into phosphatidic acid (PA or 1,2-diacyl-sn-glycerol 3-phosphate) by esterifying an acyl-group to the sn-2 position of the glycerol backbone. PA is then transferred to the inner mitochondrial membrane to continue cardiolipin synthesis. Fourth, magnesium-dependent phosphatidate cytidylyltransferase catalyzes the conversion of PA into CDP-diacylglycerol. Fifth, CDP-diacylglycerol--glycerol-3-phosphate 3-phosphatidyltransferase synthesizes phosphatidylglycerophosphate (PGP). Sixth, phosphatidylglycerophosphatase and protein-tyrosine phosphatase dephosphorylates PGP to form phosphatidylglycerol (PG). Last, cardiolipin synthase catalyzes the synthesis of cardiolipin by transferring a phosphatidyl group from a second CDP-diacylglycerol to PG. It requires a divalent metal cation cofactor.

## References
PMID 16678169, PMID 21173190, PMID 22409430, PMID 18238778, PMID 24549054, PMID 7772607, PMID 14702039, PMID 17974005